One subsystem of Path2Models BMID000000140499, a genome-scale metabolic model of Bacillus cereus (strain AH820): 47 reactions and 5811 genes (part 6 of 10).
The model assigns no subsystems; reactions are grouped by the KEGG pathway of their KEGG reaction, so a group may be only a fragment of its pathway. Arrows are two-way because the pipeline did not curate directions.

(continued) or MetaCyc_GHSL_1385_MONOMER_3050 or MetaCyc_GHSL_1385_MONOMER_3051 or MetaCyc_GHSL_1385_MONOMER_3052 or MetaCyc_GHSL_1385_MONOMER_3053 or MetaCyc_GHSL_1385_MONOMER_3054 or MetaCyc_GHSL_1385_MONOMER_3055 or MetaCyc_GHSL_1385_MONOMER_3056 or MetaCyc_GHSL_1385_MONOMER_3057 or MetaCyc_GHSL_1385_MONOMER_3058 or MetaCyc_GHSL_1385_MONOMER_3059 or MetaCyc_GHSL_1385_MONOMER_3060 or MetaCyc_GHSL_1385_MONOMER_3061 or MetaCyc_GHSL_1385_MONOMER_3062 or MetaCyc_GHSL_1385_MONOMER_3063 or MetaCyc_GHSL_1385_MONOMER_3064 or MetaCyc_GHSL_1385_MONOMER_3065 or MetaCyc_GHSL_1385_MONOMER_3066 or MetaCyc_GHSL_1385_MONOMER_3067 or MetaCyc_GHSL_1385_MONOMER_3068 or MetaCyc_GHSL_1385_MONOMER_3069 or MetaCyc_GHSL_1385_MONOMER_3070 or MetaCyc_GHSL_1385_MONOMER_3071 or MetaCyc_GHSL_1385_MONOMER_3072 or MetaCyc_GHSL_1385_MONOMER_3073 or MetaCyc_GHSL_1385_MONOMER_3074 or MetaCyc_GHSL_1385_MONOMER_3075 or MetaCyc_GHSL_1385_MONOMER_3076 or MetaCyc_GHSL_1385_MONOMER_3077 or MetaCyc_GHSL_1385_MONOMER_3078 or MetaCyc_GHSL_1385_MONOMER_3079 or MetaCyc_GHSL_1385_MONOMER_3080 or MetaCyc_GHSL_1385_MONOMER_3081 or MetaCyc_GHSL_1385_MONOMER_3082 or MetaCyc_GHSL_1385_MONOMER_3083 or MetaCyc_GHSL_1385_MONOMER_3084 or MetaCyc_GHSL_1385_MONOMER_3085 or MetaCyc_GHSL_1385_MONOMER_3086 or MetaCyc_GHSL_1385_MONOMER_3087 or MetaCyc_GHSL_1385_MONOMER_3088 or MetaCyc_GHSL_1385_MONOMER_3089 or MetaCyc_GHSL_1385_MONOMER_3090 or MetaCyc_GHSL_1385_MONOMER_3091 or MetaCyc_GHSL_1385_MONOMER_3092 or MetaCyc_GHSL_1385_MONOMER_3093 or MetaCyc_GHSL_1385_MONOMER_3094 or MetaCyc_GHSL_1385_MONOMER_3095 or MetaCyc_GHSL_1385_MONOMER_3096 or MetaCyc_GHSL_1385_MONOMER_3097 or MetaCyc_GHSL_1385_MONOMER_3098 or MetaCyc_GHSL_1385_MONOMER_3099 or MetaCyc_GHSL_1385_MONOMER_3100 or MetaCyc_GHSL_1385_MONOMER_3101 or MetaCyc_GHSL_1385_MONOMER_3102 or MetaCyc_GHSL_1385_MONOMER_3103 or MetaCyc_GHSL_1385_MONOMER_3104 or MetaCyc_GHSL_1385_MONOMER_3105 or MetaCyc_GHSL_1385_MONOMER_3106 or MetaCyc_GHSL_1385_MONOMER_3107 or MetaCyc_GHSL_1385_MONOMER_3108 or MetaCyc_GHSL_1385_MONOMER_3109 or MetaCyc_GHSL_1385_MONOMER_3110 or MetaCyc_GHSL_1385_MONOMER_3111 or MetaCyc_GHSL_1385_MONOMER_3112 or MetaCyc_GHSL_1385_MONOMER_3113 or MetaCyc_GHSL_1385_MONOMER_3114 or MetaCyc_GHSL_1385_MONOMER_3115 or MetaCyc_GHSL_1385_MONOMER_3116 or MetaCyc_GHSL_1385_MONOMER_3117 or MetaCyc_GHSL_1385_MONOMER_3118 or MetaCyc_GHSL_1385_MONOMER_3119 or MetaCyc_GHSL_1385_MONOMER_3120 or MetaCyc_GHSL_1385_MONOMER_3121 or MetaCyc_GHSL_1385_MONOMER_3122 or MetaCyc_GHSL_1385_MONOMER_3123 or MetaCyc_GHSL_1385_MONOMER_3124 or MetaCyc_GHSL_1385_MONOMER_3125 or MetaCyc_GHSL_1385_MONOMER_3126 or MetaCyc_GHSL_1385_MONOMER_3127 or MetaCyc_GHSL_1385_MONOMER_3128 or MetaCyc_GHSL_1385_MONOMER_3129 or MetaCyc_GHSL_1385_MONOMER_3130 or MetaCyc_GHSL_1385_MONOMER_3131 or MetaCyc_GHSL_1385_MONOMER_3132 or MetaCyc_GHSL_1385_MONOMER_3133 or MetaCyc_GHSL_1385_MONOMER_3134 or MetaCyc_GHSL_1385_MONOMER_3135 or MetaCyc_GHSL_1385_MONOMER_3136 or MetaCyc_GHSL_1385_MONOMER_3137 or MetaCyc_GHSL_1385_MONOMER_3138 or MetaCyc_GHSL_1385_MONOMER_3139 or MetaCyc_GHSL_1385_MONOMER_3140 or MetaCyc_GHSL_1385_MONOMER_3141 or MetaCyc_GHSL_1385_MONOMER_3142 or MetaCyc_GHSL_1385_MONOMER_3143 or MetaCyc_GHSL_1385_MONOMER_3144 or MetaCyc_GHSL_1385_MONOMER_3145 or MetaCyc_GHSL_1385_MONOMER_3146 or MetaCyc_GHSL_1385_MONOMER_3147 or MetaCyc_GHSL_1385_MONOMER_3148 or MetaCyc_GHSL_1385_MONOMER_3149 or MetaCyc_GHSL_1385_MONOMER_3150 or MetaCyc_GHSL_1385_MONOMER_3151 or MetaCyc_GHSL_1385_MONOMER_3152 or MetaCyc_GHSL_1385_MONOMER_3153 or MetaCyc_GHSL_1385_MONOMER_3154 or MetaCyc_GHSL_1385_MONOMER_3155 or MetaCyc_GHSL_1385_MONOMER_3156 or MetaCyc_GHSL_1385_MONOMER_3157 or MetaCyc_GHSL_1385_MONOMER_3158 or MetaCyc_GHSL_1385_MONOMER_3159 or MetaCyc_GHSL_1385_MONOMER_3160 or MetaCyc_GHSL_1385_MONOMER_3161 or MetaCyc_GHSL_1385_MONOMER_3162 or MetaCyc_GHSL_1385_MONOMER_3163 or MetaCyc_GHSL_1385_MONOMER_3164 or MetaCyc_GHSL_1385_MONOMER_3165 or MetaCyc_GHSL_1385_MONOMER_3166 or MetaCyc_GHSL_1385_MONOMER_3167 or MetaCyc_GHSL_1385_MONOMER_3168 or MetaCyc_GHSL_1385_MONOMER_3169 or MetaCyc_GHSL_1385_MONOMER_3170 or MetaCyc_GHSL_1385_MONOMER_3171 or MetaCyc_GHSL_1385_MONOMER_3172 or MetaCyc_GHSL_1385_MONOMER_3173 or MetaCyc_GHSL_1385_MONOMER_3174 or MetaCyc_GHSL_1385_MONOMER_3175 or MetaCyc_GHSL_1385_MONOMER_3176 or MetaCyc_GHSL_1385_MONOMER_3177 or MetaCyc_GHSL_1385_MONOMER_3178 or MetaCyc_GHSL_1385_MONOMER_3179 or MetaCyc_GHSL_1385_MONOMER_3180 or MetaCyc_GHSL_1385_MONOMER_3181 or MetaCyc_GHSL_1385_MONOMER_3182 or MetaCyc_GHSL_1385_MONOMER_3183 or MetaCyc_GHSL_1385_MONOMER_3184 or MetaCyc_GHSL_1385_MONOMER_3185 or MetaCyc_GHSL_1385_MONOMER_3186 or MetaCyc_GHSL_1385_MONOMER_3187 or MetaCyc_GHSL_1385_MONOMER_3188 or MetaCyc_GHSL_1385_MONOMER_3189 or MetaCyc_GHSL_1385_MONOMER_3190 or MetaCyc_GHSL_1385_MONOMER_3191 or MetaCyc_GHSL_1385_MONOMER_3192 or MetaCyc_GHSL_1385_MONOMER_3193 or MetaCyc_GHSL_1385_MONOMER_3194 or MetaCyc_GHSL_1385_MONOMER_3195 or MetaCyc_GHSL_1385_MONOMER_3196 or MetaCyc_GHSL_1385_MONOMER_3197 or MetaCyc_GHSL_1385_MONOMER_3198 or MetaCyc_GHSL_1385_MONOMER_3199 or MetaCyc_GHSL_1385_MONOMER_3200 or MetaCyc_GHSL_1385_MONOMER_3201 or MetaCyc_GHSL_1385_MONOMER_3202 or MetaCyc_GHSL_1385_MONOMER_3203 or MetaCyc_GHSL_1385_MONOMER_3204 or MetaCyc_GHSL_1385_MONOMER_3205 or MetaCyc_GHSL_1385_MONOMER_3206 or MetaCyc_GHSL_1385_MONOMER_3207 or MetaCyc_GHSL_1385_MONOMER_3208 or MetaCyc_GHSL_1385_MONOMER_3209 or MetaCyc_GHSL_1385_MONOMER_3210 or MetaCyc_GHSL_1385_MONOMER_3211 or MetaCyc_GHSL_1385_MONOMER_3212 or MetaCyc_GHSL_1385_MONOMER_3213 or MetaCyc_GHSL_1385_MONOMER_3214 or MetaCyc_GHSL_1385_MONOMER_3215 or MetaCyc_GHSL_1385_MONOMER_3216 or MetaCyc_GHSL_1385_MONOMER_3217 or MetaCyc_GHSL_1385_MONOMER_3218 or MetaCyc_GHSL_1385_MONOMER_3219 or MetaCyc_GHSL_1385_MONOMER_3220 or MetaCyc_GHSL_1385_MONOMER_3221 or MetaCyc_GHSL_1385_MONOMER_3222 or MetaCyc_GHSL_1385_MONOMER_3223 or MetaCyc_GHSL_1385_MONOMER_3224 or MetaCyc_GHSL_1385_MONOMER_3225 or MetaCyc_GHSL_1385_MONOMER_3226 or MetaCyc_GHSL_1385_MONOMER_3227 or MetaCyc_GHSL_1385_MONOMER_3228 or MetaCyc_GHSL_1385_MONOMER_3229 or MetaCyc_GHSL_1385_MONOMER_3230 or MetaCyc_GHSL_1385_MONOMER_3231 or MetaCyc_GHSL_1385_MONOMER_3232 or MetaCyc_GHSL_1385_MONOMER_3233 or MetaCyc_GHSL_1385_MONOMER_3234 or MetaCyc_GHSL_1385_MONOMER_3235 or MetaCyc_GHSL_1385_MONOMER_3236 or MetaCyc_GHSL_1385_MONOMER_3237 or MetaCyc_GHSL_1385_MONOMER_3238 or MetaCyc_GHSL_1385_MONOMER_3239 or MetaCyc_GHSL_1385_MONOMER_3240 or MetaCyc_GHSL_1385_MONOMER_3241 or MetaCyc_GHSL_1385_MONOMER_3242 or MetaCyc_GHSL_1385_MONOMER_3243 or MetaCyc_GHSL_1385_MONOMER_3244 or MetaCyc_GHSL_1385_MONOMER_3245 or MetaCyc_GHSL_1385_MONOMER_3246 or MetaCyc_GHSL_1385_MONOMER_3247 or MetaCyc_GHSL_1385_MONOMER_3248 or MetaCyc_GHSL_1385_MONOMER_3249 or MetaCyc_GHSL_1385_MONOMER_3250 or MetaCyc_GHSL_1385_MONOMER_3251 or MetaCyc_GHSL_1385_MONOMER_3252 or MetaCyc_GHSL_1385_MONOMER_3253 or MetaCyc_GHSL_1385_MONOMER_3254 or MetaCyc_GHSL_1385_MONOMER_3255 or MetaCyc_GHSL_1385_MONOMER_3256 or MetaCyc_GHSL_1385_MONOMER_3257 or MetaCyc_GHSL_1385_MONOMER_3258 or MetaCyc_GHSL_1385_MONOMER_3259 or MetaCyc_GHSL_1385_MONOMER_3260 or MetaCyc_GHSL_1385_MONOMER_3261 or MetaCyc_GHSL_1385_MONOMER_3262 or MetaCyc_GHSL_1385_MONOMER_3263 or MetaCyc_GHSL_1385_MONOMER_3264 or MetaCyc_GHSL_1385_MONOMER_3265 or MetaCyc_GHSL_1385_MONOMER_3266 or MetaCyc_GHSL_1385_MONOMER_3267 or MetaCyc_GHSL_1385_MONOMER_3268 or MetaCyc_GHSL_1385_MONOMER_3269 or MetaCyc_GHSL_1385_MONOMER_3270 or MetaCyc_GHSL_1385_MONOMER_3271 or MetaCyc_GHSL_1385_MONOMER_3272 or MetaCyc_GHSL_1385_MONOMER_3273 or MetaCyc_GHSL_1385_MONOMER_3274 or MetaCyc_GHSL_1385_MONOMER_3275 or MetaCyc_GHSL_1385_MONOMER_3276 or MetaCyc_GHSL_1385_MONOMER_3277 or MetaCyc_GHSL_1385_MONOMER_3278 or MetaCyc_GHSL_1385_MONOMER_3279 or MetaCyc_GHSL_1385_MONOMER_3280 or MetaCyc_GHSL_1385_MONOMER_3281 or MetaCyc_GHSL_1385_MONOMER_3282 or MetaCyc_GHSL_1385_MONOMER_3283 or MetaCyc_GHSL_1385_MONOMER_3284 or MetaCyc_GHSL_1385_MONOMER_3285 or MetaCyc_GHSL_1385_MONOMER_3286 or MetaCyc_GHSL_1385_MONOMER_3287 or MetaCyc_GHSL_1385_MONOMER_3288 or MetaCyc_GHSL_1385_MONOMER_3289 or MetaCyc_GHSL_1385_MONOMER_3290 or MetaCyc_GHSL_1385_MONOMER_3291 or MetaCyc_GHSL_1385_MONOMER_3292 or MetaCyc_GHSL_1385_MONOMER_3293 or MetaCyc_GHSL_1385_MONOMER_3294 or MetaCyc_GHSL_1385_MONOMER_3295 or MetaCyc_GHSL_1385_MONOMER_3296 or MetaCyc_GHSL_1385_MONOMER_3297 or MetaCyc_GHSL_1385_MONOMER_3298 or MetaCyc_GHSL_1385_MONOMER_3299 or MetaCyc_GHSL_1385_MONOMER_3300 or MetaCyc_GHSL_1385_MONOMER_3301 or MetaCyc_GHSL_1385_MONOMER_3302 or MetaCyc_GHSL_1385_MONOMER_3303 or MetaCyc_GHSL_1385_MONOMER_3304 or MetaCyc_GHSL_1385_MONOMER_3305 or MetaCyc_GHSL_1385_MONOMER_3306 or MetaCyc_GHSL_1385_MONOMER_3307 or MetaCyc_GHSL_1385_MONOMER_3308 or MetaCyc_GHSL_1385_MONOMER_3309 or MetaCyc_GHSL_1385_MONOMER_3310 or MetaCyc_GHSL_1385_MONOMER_3311 or MetaCyc_GHSL_1385_MONOMER_3312 or MetaCyc_GHSL_1385_MONOMER_3313 or MetaCyc_GHSL_1385_MONOMER_3314 or MetaCyc_GHSL_1385_MONOMER_3315 or MetaCyc_GHSL_1385_MONOMER_3316 or MetaCyc_GHSL_1385_MONOMER_3317 or MetaCyc_GHSL_1385_MONOMER_3318 or MetaCyc_GHSL_1385_MONOMER_3319 or MetaCyc_GHSL_1385_MONOMER_3320 or MetaCyc_GHSL_1385_MONOMER_3321 or MetaCyc_GHSL_1385_MONOMER_3322 or MetaCyc_GHSL_1385_MONOMER_3323 or MetaCyc_GHSL_1385_MONOMER_3324 or MetaCyc_GHSL_1385_MONOMER_3325 or MetaCyc_GHSL_1385_MONOMER_3326 or MetaCyc_GHSL_1385_MONOMER_3327 or MetaCyc_GHSL_1385_MONOMER_3328 or MetaCyc_GHSL_1385_MONOMER_3329 or MetaCyc_GHSL_1385_MONOMER_3330 or MetaCyc_GHSL_1385_MONOMER_3331 or MetaCyc_GHSL_1385_MONOMER_3332 or MetaCyc_GHSL_1385_MONOMER_3333 or MetaCyc_GHSL_1385_MONOMER_3334 or MetaCyc_GHSL_1385_MONOMER_3335 or MetaCyc_GHSL_1385_MONOMER_3336 or MetaCyc_GHSL_1385_MONOMER_3337 or MetaCyc_GHSL_1385_MONOMER_3338 or MetaCyc_GHSL_1385_MONOMER_3339 or MetaCyc_GHSL_1385_MONOMER_3340 or MetaCyc_GHSL_1385_MONOMER_3341 or MetaCyc_GHSL_1385_MONOMER_3342 or MetaCyc_GHSL_1385_MONOMER_3343 or MetaCyc_GHSL_1385_MONOMER_3344 or MetaCyc_GHSL_1385_MONOMER_3345 or MetaCyc_GHSL_1385_MONOMER_3346 or MetaCyc_GHSL_1385_MONOMER_3347 or MetaCyc_GHSL_1385_MONOMER_3348 or MetaCyc_GHSL_1385_MONOMER_3349 or MetaCyc_GHSL_1385_MONOMER_3350 or MetaCyc_GHSL_1385_MONOMER_3351 or MetaCyc_GHSL_1385_MONOMER_3352 or MetaCyc_GHSL_1385_MONOMER_3353 or MetaCyc_GHSL_1385_MONOMER_3354 or MetaCyc_GHSL_1385_MONOMER_3355 or MetaCyc_GHSL_1385_MONOMER_3356 or MetaCyc_GHSL_1385_MONOMER_3357 or MetaCyc_GHSL_1385_MONOMER_3358 or MetaCyc_GHSL_1385_MONOMER_3359 or MetaCyc_GHSL_1385_MONOMER_3360 or MetaCyc_GHSL_1385_MONOMER_3361 or MetaCyc_GHSL_1385_MONOMER_3362 or MetaCyc_GHSL_1385_MONOMER_3363 or MetaCyc_GHSL_1385_MONOMER_3364 or MetaCyc_GHSL_1385_MONOMER_3365 or MetaCyc_GHSL_1385_MONOMER_3366 or MetaCyc_GHSL_1385_MONOMER_3367 or MetaCyc_GHSL_1385_MONOMER_3368 or MetaCyc_GHSL_1385_MONOMER_3369 or MetaCyc_GHSL_1385_MONOMER_3370 or MetaCyc_GHSL_1385_MONOMER_3371 or MetaCyc_GHSL_1385_MONOMER_3372 or MetaCyc_GHSL_1385_MONOMER_3373 or MetaCyc_GHSL_1385_MONOMER_3374 or MetaCyc_GHSL_1385_MONOMER_3375 or MetaCyc_GHSL_1385_MONOMER_3376 or MetaCyc_GHSL_1385_MONOMER_3377 or MetaCyc_GHSL_1385_MONOMER_3378 or MetaCyc_GHSL_1385_MONOMER_3379 or MetaCyc_GHSL_1385_MONOMER_3380 or MetaCyc_GHSL_1385_MONOMER_3381 or MetaCyc_GHSL_1385_MONOMER_3382 or MetaCyc_GHSL_1385_MONOMER_3383 or MetaCyc_GHSL_1385_MONOMER_3384 or MetaCyc_GHSL_1385_MONOMER_3385 or MetaCyc_GHSL_1385_MONOMER_3386 or MetaCyc_GHSL_1385_MONOMER_3387 or MetaCyc_GHSL_1385_MONOMER_3388 or MetaCyc_GHSL_1385_MONOMER_3389 or MetaCyc_GHSL_1385_MONOMER_3390 or MetaCyc_GHSL_1385_MONOMER_3391 or MetaCyc_GHSL_1385_MONOMER_3392 or MetaCyc_GHSL_1385_MONOMER_3393 or MetaCyc_GHSL_1385_MONOMER_3394 or MetaCyc_GHSL_1385_MONOMER_3395 or MetaCyc_GHSL_1385_MONOMER_3396 or MetaCyc_GHSL_1385_MONOMER_3397 or MetaCyc_GHSL_1385_MONOMER_3398 or MetaCyc_GHSL_1385_MONOMER_3399 or MetaCyc_GHSL_1385_MONOMER_3400 or MetaCyc_GHSL_1385_MONOMER_3401 or MetaCyc_GHSL_1385_MONOMER_3402 or MetaCyc_GHSL_1385_MONOMER_3403 or MetaCyc_GHSL_1385_MONOMER_3404 or MetaCyc_GHSL_1385_MONOMER_3405 or MetaCyc_GHSL_1385_MONOMER_3406 or MetaCyc_GHSL_1385_MONOMER_3407 or MetaCyc_GHSL_1385_MONOMER_3408 or MetaCyc_GHSL_1385_MONOMER_3409 or MetaCyc_GHSL_1385_MONOMER_3410 or MetaCyc_GHSL_1385_MONOMER_3411 or MetaCyc_GHSL_1385_MONOMER_3412 or MetaCyc_GHSL_1385_MONOMER_3413 or MetaCyc_GHSL_1385_MONOMER_3414 or MetaCyc_GHSL_1385_MONOMER_3415 or MetaCyc_GHSL_1385_MONOMER_3416 or MetaCyc_GHSL_1385_MONOMER_3417 or MetaCyc_GHSL_1385_MONOMER_3418 or MetaCyc_GHSL_1385_MONOMER_3419 or MetaCyc_GHSL_1385_MONOMER_3420 or MetaCyc_GHSL_1385_MONOMER_3421 or MetaCyc_GHSL_1385_MONOMER_3422 or MetaCyc_GHSL_1385_MONOMER_3423 or MetaCyc_GHSL_1385_MONOMER_3424 or MetaCyc_GHSL_1385_MONOMER_3425 or MetaCyc_GHSL_1385_MONOMER_3426 or MetaCyc_GHSL_1385_MONOMER_3427 or MetaCyc_GHSL_1385_MONOMER_3428 or MetaCyc_GHSL_1385_MONOMER_3429 or MetaCyc_GHSL_1385_MONOMER_3430 or MetaCyc_GHSL_1385_MONOMER_3431 or MetaCyc_GHSL_1385_MONOMER_3432 or MetaCyc_GHSL_1385_MONOMER_3433 or MetaCyc_GHSL_1385_MONOMER_3434 or MetaCyc_GHSL_1385_MONOMER_3435 or MetaCyc_GHSL_1385_MONOMER_3436 or MetaCyc_GHSL_1385_MONOMER_3437 or MetaCyc_GHSL_1385_MONOMER_3438 or MetaCyc_GHSL_1385_MONOMER_3439 or MetaCyc_GHSL_1385_MONOMER_3440 or MetaCyc_GHSL_1385_MONOMER_3441 or MetaCyc_GHSL_1385_MONOMER_3442 or MetaCyc_GHSL_1385_MONOMER_3443 or MetaCyc_GHSL_1385_MONOMER_3444 or MetaCyc_GHSL_1385_MONOMER_3445 or MetaCyc_GHSL_1385_MONOMER_3446 or MetaCyc_GHSL_1385_MONOMER_3447 or MetaCyc_GHSL_1385_MONOMER_3448 or MetaCyc_GHSL_1385_MONOMER_3449 or MetaCyc_GHSL_1385_MONOMER_3450 or MetaCyc_GHSL_1385_MONOMER_3451 or MetaCyc_GHSL_1385_MONOMER_3452 or MetaCyc_GHSL_1385_MONOMER_3453 or MetaCyc_GHSL_1385_MONOMER_3454 or MetaCyc_GHSL_1385_MONOMER_3455 or MetaCyc_GHSL_1385_MONOMER_3456 or MetaCyc_GHSL_1385_MONOMER_3457 or MetaCyc_GHSL_1385_MONOMER_3458 or MetaCyc_GHSL_1385_MONOMER_3459 or MetaCyc_GHSL_1385_MONOMER_3460 or MetaCyc_GHSL_1385_MONOMER_3461 or MetaCyc_GHSL_1385_MONOMER_3462 or MetaCyc_GHSL_1385_MONOMER_3463 or MetaCyc_GHSL_1385_MONOMER_3464 or MetaCyc_GHSL_1385_MONOMER_3465 or MetaCyc_GHSL_1385_MONOMER_3466 or MetaCyc_GHSL_1385_MONOMER_3467 or MetaCyc_GHSL_1385_MONOMER_3468 or MetaCyc_GHSL_1385_MONOMER_3469 or MetaCyc_GHSL_1385_MONOMER_3470 or MetaCyc_GHSL_1385_MONOMER_3471 or MetaCyc_GHSL_1385_MONOMER_3472 or MetaCyc_GHSL_1385_MONOMER_3473 or MetaCyc_GHSL_1385_MONOMER_3474 or MetaCyc_GHSL_1385_MONOMER_3475 or MetaCyc_GHSL_1385_MONOMER_3476 or MetaCyc_GHSL_1385_MONOMER_3477 or MetaCyc_GHSL_1385_MONOMER_3478 or MetaCyc_GHSL_1385_MONOMER_3479 or MetaCyc_GHSL_1385_MONOMER_3480 or MetaCyc_GHSL_1385_MONOMER_3481 or MetaCyc_GHSL_1385_MONOMER_3482 or MetaCyc_GHSL_1385_MONOMER_3483 or MetaCyc_GHSL_1385_MONOMER_3484 or MetaCyc_GHSL_1385_MONOMER_3485 or MetaCyc_GHSL_1385_MONOMER_3486 or MetaCyc_GHSL_1385_MONOMER_3487 or MetaCyc_GHSL_1385_MONOMER_3488 or MetaCyc_GHSL_1385_MONOMER_3489 or MetaCyc_GHSL_1385_MONOMER_3490 or MetaCyc_GHSL_1385_MONOMER_3491 or MetaCyc_GHSL_1385_MONOMER_3492 or MetaCyc_GHSL_1385_MONOMER_3493 or MetaCyc_GHSL_1385_MONOMER_3494 or MetaCyc_GHSL_1385_MONOMER_3495 or MetaCyc_GHSL_1385_MONOMER_3496 or MetaCyc_GHSL_1385_MONOMER_3497 or MetaCyc_GHSL_1385_MONOMER_3498 or MetaCyc_GHSL_1385_MONOMER_3499 or MetaCyc_GHSL_1385_MONOMER_3500 or MetaCyc_GHSL_1385_MONOMER_3501 or MetaCyc_GHSL_1385_MONOMER_3502 or MetaCyc_GHSL_1385_MONOMER_3503 or MetaCyc_GHSL_1385_MONOMER_3504 or MetaCyc_GHSL_1385_MONOMER_3505 or MetaCyc_GHSL_1385_MONOMER_3506 or MetaCyc_GHSL_1385_MONOMER_3507 or MetaCyc_GHSL_1385_MONOMER_3508 or MetaCyc_GHSL_1385_MONOMER_3509 or MetaCyc_GHSL_1385_MONOMER_3510 or MetaCyc_GHSL_1385_MONOMER_3511 or MetaCyc_GHSL_1385_MONOMER_3512 or MetaCyc_GHSL_1385_MONOMER_3513 or MetaCyc_GHSL_1385_MONOMER_3514 or MetaCyc_GHSL_1385_MONOMER_3515 or MetaCyc_GHSL_1385_MONOMER_3516 or MetaCyc_GHSL_1385_MONOMER_3517 or MetaCyc_GHSL_1385_MONOMER_3518 or MetaCyc_GHSL_1385_MONOMER_3519 or MetaCyc_GHSL_1385_MONOMER_3520 or MetaCyc_GHSL_1385_MONOMER_3521 or MetaCyc_GHSL_1385_MONOMER_3522 or MetaCyc_GHSL_1385_MONOMER_3523 or MetaCyc_GHSL_1385_MONOMER_3524 or MetaCyc_GHSL_1385_MONOMER_3525 or MetaCyc_GHSL_1385_MONOMER_3526 or MetaCyc_GHSL_1385_MONOMER_3527 or MetaCyc_GHSL_1385_MONOMER_3528 or MetaCyc_GHSL_1385_MONOMER_3529 or MetaCyc_GHSL_1385_MONOMER_3530 or MetaCyc_GHSL_1385_MONOMER_3531 or MetaCyc_GHSL_1385_MONOMER_3532 or MetaCyc_GHSL_1385_MONOMER_3533 or MetaCyc_GHSL_1385_MONOMER_3534 or MetaCyc_GHSL_1385_MONOMER_3535 or MetaCyc_GHSL_1385_MONOMER_3536 or MetaCyc_GHSL_1385_MONOMER_3537 or MetaCyc_GHSL_1385_MONOMER_3538 or MetaCyc_GHSL_1385_MONOMER_3539 or MetaCyc_GHSL_1385_MONOMER_3540 or MetaCyc_GHSL_1385_MONOMER_3541 or MetaCyc_GHSL_1385_MONOMER_3542 or MetaCyc_GHSL_1385_MONOMER_3543 or MetaCyc_GHSL_1385_MONOMER_3544 or MetaCyc_GHSL_1385_MONOMER_3545 or MetaCyc_GHSL_1385_MONOMER_3546 or MetaCyc_GHSL_1385_MONOMER_3547 or MetaCyc_GHSL_1385_MONOMER_3548 or MetaCyc_GHSL_1385_MONOMER_3549 or MetaCyc_GHSL_1385_MONOMER_3550 or MetaCyc_GHSL_1385_MONOMER_3551 or MetaCyc_GHSL_1385_MONOMER_3552 or MetaCyc_GHSL_1385_MONOMER_3553 or MetaCyc_GHSL_1385_MONOMER_3554 or MetaCyc_GHSL_1385_MONOMER_3555 or MetaCyc_GHSL_1385_MONOMER_3556 or MetaCyc_GHSL_1385_MONOMER_3557 or MetaCyc_GHSL_1385_MONOMER_3558 or MetaCyc_GHSL_1385_MONOMER_3559 or MetaCyc_GHSL_1385_MONOMER_3560 or MetaCyc_GHSL_1385_MONOMER_3561 or MetaCyc_GHSL_1385_MONOMER_3562 or MetaCyc_GHSL_1385_MONOMER_3563 or MetaCyc_GHSL_1385_MONOMER_3564 or MetaCyc_GHSL_1385_MONOMER_3565 or MetaCyc_GHSL_1385_MONOMER_3566 or MetaCyc_GHSL_1385_MONOMER_3567 or MetaCyc_GHSL_1385_MONOMER_3568 or MetaCyc_GHSL_1385_MONOMER_3569 or MetaCyc_GHSL_1385_MONOMER_3570 or MetaCyc_GHSL_1385_MONOMER_3571 or MetaCyc_GHSL_1385_MONOMER_3572 or MetaCyc_GHSL_1385_MONOMER_3573 or MetaCyc_GHSL_1385_MONOMER_3574 or MetaCyc_GHSL_1385_MONOMER_3575 or MetaCyc_GHSL_1385_MONOMER_3576 or MetaCyc_GHSL_1385_MONOMER_3577 or MetaCyc_GHSL_1385_MONOMER_3578 or MetaCyc_GHSL_1385_MONOMER_3579 or MetaCyc_GHSL_1385_MONOMER_3580 or MetaCyc_GHSL_1385_MONOMER_3581 or MetaCyc_GHSL_1385_MONOMER_3582 or MetaCyc_GHSL_1385_MONOMER_3583 or MetaCyc_GHSL_1385_MONOMER_3584 or MetaCyc_GHSL_1385_MONOMER_3585 or MetaCyc_GHSL_1385_MONOMER_3586 or MetaCyc_GHSL_1385_MONOMER_3587 or MetaCyc_GHSL_1385_MONOMER_3588 or MetaCyc_GHSL_1385_MONOMER_3589 or MetaCyc_GHSL_1385_MONOMER_3590 or MetaCyc_GHSL_1385_MONOMER_3591 or MetaCyc_GHSL_1385_MONOMER_3592 or MetaCyc_GHSL_1385_MONOMER_3593 or MetaCyc_GHSL_1385_MONOMER_3594 or MetaCyc_GHSL_1385_MONOMER_3595 or MetaCyc_GHSL_1385_MONOMER_3596 or MetaCyc_GHSL_1385_MONOMER_3597 or MetaCyc_GHSL_1385_MONOMER_3598 or MetaCyc_GHSL_1385_MONOMER_3599 or MetaCyc_GHSL_1385_MONOMER_3600 or MetaCyc_GHSL_1385_MONOMER_3601 or MetaCyc_GHSL_1385_MONOMER_3602 or MetaCyc_GHSL_1385_MONOMER_3603 or MetaCyc_GHSL_1385_MONOMER_3604 or MetaCyc_GHSL_1385_MONOMER_3605 or MetaCyc_GHSL_1385_MONOMER_3606 or MetaCyc_GHSL_1385_MONOMER_3607 or MetaCyc_GHSL_1385_MONOMER_3608 or MetaCyc_GHSL_1385_MONOMER_3609 or MetaCyc_GHSL_1385_MONOMER_3610 or MetaCyc_GHSL_1385_MONOMER_3611 or MetaCyc_GHSL_1385_MONOMER_3612 or MetaCyc_GHSL_1385_MONOMER_3613 or MetaCyc_GHSL_1385_MONOMER_3614 or MetaCyc_GHSL_1385_MONOMER_3615 or MetaCyc_GHSL_1385_MONOMER_3616 or MetaCyc_GHSL_1385_MONOMER_3617 or MetaCyc_GHSL_1385_MONOMER_3618 or MetaCyc_GHSL_1385_MONOMER_3619 or MetaCyc_GHSL_1385_MONOMER_3620 or MetaCyc_GHSL_1385_MONOMER_3621 or MetaCyc_GHSL_1385_MONOMER_3622 or MetaCyc_GHSL_1385_MONOMER_3623 or MetaCyc_GHSL_1385_MONOMER_3624 or MetaCyc_GHSL_1385_MONOMER_3625 or MetaCyc_GHSL_1385_MONOMER_3626 or MetaCyc_GHSL_1385_MONOMER_3627 or MetaCyc_GHSL_1385_MONOMER_3628 or MetaCyc_GHSL_1385_MONOMER_3629 or MetaCyc_GHSL_1385_MONOMER_3630 or MetaCyc_GHSL_1385_MONOMER_3631 or MetaCyc_GHSL_1385_MONOMER_3632 or MetaCyc_GHSL_1385_MONOMER_3633 or MetaCyc_GHSL_1385_MONOMER_3634 or MetaCyc_GHSL_1385_MONOMER_3635 or MetaCyc_GHSL_1385_MONOMER_3636

Subsystem: Glycolysis / Gluconeogenesis